Oxidative phosphorylation in Yarrowia lipolytica
Subsystem of v4.1.2 (Halion1/dFBA-Y.lipo), a genome-scale metabolic model of Yarrowia lipolytica. It holds 16 reactions and 64 genes.

1. ATP synthase, EC 3.6.3.14
   ADP [mitochondrion] + 3 H+ [cytoplasm] + phosphate [mitochondrion] -> ATP [mitochondrion] + 2 H+ [mitochondrion] + H2O [mitochondrion]
   Genes: NP_075432 and NP_075433 and NP_075437 and YALI0F03179g and YALI0F02893g and YALI0D22022g and YALI0D12584g and YALI0D11814g and YALI0B06831g and YALI0F04774g and YALI0B03982g and YALI0D17490g and YALI0F20306g and YALI0E32164g
   Evidence: PMID 6223276, 10576729
   Note: Reaction included due to orthology and bidirectional BLAST with S. cerevisiae gene, added by getModelFromHomology, manual curated grRules

2. ATPase, cytosolic, EC 3.6.1.5, 3.6.3.6
   ATP [cytoplasm] + H2O [cytoplasm] -> ADP [cytoplasm] + H+ [extracellular] + phosphate [cytoplasm]
   Genes: YALI0B22066g
   Evidence: PMID 10409709
   Note: Reaction included due to orthology and bidirectional BLAST with S. cerevisiae gene, added by getModelFromHomology, manual curated grRules

3. Heme O synthase, EC 2.5.1.-
   farnesyl diphosphate + ferroheme b + H2O -> diphosphate + heme o  (mitochondrion)
   Genes: YALI0F23727g
   Evidence: PMID 11788607
   Note: Reaction included due to orthology and bidirectional BLAST with S. cerevisiae gene, added by getModelFromHomology

4. inorganic diphosphatase, EC 3.6.1.1
   diphosphate + H2O -> H+ + 2 phosphate  (cytoplasm)
   Genes: YALI0C11803g or YALI0F13541g
   Evidence: PMID 8224193

5. inorganic diphosphatase, EC 3.6.1.1
   diphosphate + H2O -> H+ + 2 phosphate  (mitochondrion)
   Genes: YALI0C11803g or YALI0F13541g
   Evidence: PMID 1648084
   Note: Reaction included due to bidirectional BLAST with S. cerevisiae gene, added by getModelFromHomology

6. succinate dehydrogenase (ubiquinone-6), EC 1.3.5.1
   succinate + ubiquinone-6 <-> fumarate + ubiquinol-6  (mitochondrion)
   Genes: YALI0A14784g and YALI0D11374g and YALI0E29667g and YALI0D23397g
   Evidence: PMID 9929002
   Note: Reaction included due to orthology and bidirectional BLAST with S. cerevisiae gene, added by getModelFromHomology, manual curated grRules

7. V-ATPase, Golgi, EC 3.1.-.-, 3.6.3.14
   ATP [cytoplasm] + H+ [cytoplasm] + H2O [cytoplasm] -> ADP [cytoplasm] + 2 H+ [Golgi] + phosphate [cytoplasm]
   Genes: YALI0E27346g and YALI0A09900g and YALI0F24475g and YALI0D00583g and YALI0E16192g and YALI0F09405g and YALI0E11355g and YALI0A11143g and YALI0F16181g and YALI0E09933g and YALI0F15631g and YALI0E31471g and YALI0E08617g
   Evidence: PMID 11278748, 11836511

8. V-ATPase, vacuole, EC 3.1.-.-, 3.6.3.14
   ATP [cytoplasm] + H+ [cytoplasm] + H2O [cytoplasm] -> ADP [cytoplasm] + 2 H+ [vacuole] + phosphate [cytoplasm]
   Genes: YALI0E27346g and YALI0A09900g and YALI0F24475g and YALI0D00583g and YALI0E16192g and YALI0F09405g and YALI0E11355g and YALI0A11143g and YALI0F16181g and YALI0E09933g and YALI0F15631g and YALI0E31471g and YALI0E08617g
   Evidence: PMID 11278748, 11836511

9. NADH dehydrogenase (complex I), EC 1.6.5.3
   5 H+ [mitochondrion] + NADH [mitochondrion] + ubiquinone-6 [mitochondrion] -> 4 H+ [cytoplasm] + NAD [mitochondrion] + ubiquinol-6 [mitochondrion]
   Note: Manual curation from iYali4

10. acetyl-CoA ACP transacylase
   acetyl-CoA + ACP1 <-> acetyl-ACP + coenzyme A  (mitochondrion)
   Genes: (YALI0F30679g and YALI0A19096g and YALI0C19624g and YALI0D14850g) or (YALI0D24629g and YALI0F29975g and YALI0E18590g)
   Evidence: PMID 15387819
   Note: Reaction curated in iYali4.0

11. B-ketoacyl-ACP synthase (acetoacetyl-ACP), EC 2.3.1.41
   acetyl-ACP + carboxyacetyl-ACP + H+ -> carbon dioxide + ACP1 + acetoacetyl-ACP  (mitochondrion)
   Genes: (YALI0F30679g and YALI0D14850g) or (YALI0F30679g and YALI0D24629g)
   Evidence: PMID 8412701
   Note: Reaction included due to orthology and bidirectional BLAST with S. cerevisiae gene, added by getModelFromHomology, manual curated grRules

12. malonyl-CoA-ACP transacylase, EC 2.3.1.39
   ACP1 + malonyl-CoA <-> carboxyacetyl-ACP + coenzyme A  (mitochondrion)
   Genes: (YALI0F30679g and YALI0A19096g and YALI0C19624g and YALI0D14850g) or (YALI0D24629g and YALI0F29975g and YALI0E18590g)
   Evidence: PMID 15387819
   Note: Reaction curated in iYali4.0

13. B-ketoacyl-ACP synthase (3-oxo-hexanoyl-ACP), EC 2.3.1.41
   carboxyacetyl-ACP + H+ + butanoyl-ACP -> carbon dioxide + ACP1 + 3-oxo-hexanoyl-ACP  (mitochondrion)
   Genes: (YALI0F30679g and YALI0D14850g) or (YALI0F30679g and YALI0D24629g)
   Evidence: PMID 8412701
   Note: Reaction included due to orthology and bidirectional BLAST with S. cerevisiae gene, added by getModelFromHomology, manual curated grRules

14. B-ketoacyl-ACP synthase (3-oxo-octanoyl-ACP), EC 2.3.1.41
   carboxyacetyl-ACP + H+ + hexanoyl-ACP -> carbon dioxide + ACP1 + 3-oxo-octanoyl-ACP  (mitochondrion)
   Genes: (YALI0F30679g and YALI0D14850g) or (YALI0F30679g and YALI0D24629g)
   Evidence: PMID 8412701
   Note: Reaction included due to orthology and bidirectional BLAST with S. cerevisiae gene, added by getModelFromHomology, manual curated grRules

15. ferrocytochrome-c:oxygen oxidoreductase, EC 1.9.3.1
   ferrocytochrome c [mitochondrion] + 1.266 H+ [mitochondrion] + 0.25 oxygen [mitochondrion] -> ferricytochrome c [mitochondrion] + 0.633 H+ [cytoplasm] + 0.5 H2O [mitochondrion]
   Genes: YALI0D18568g and NP_075438 and NP_075434 and YALI0F04114g and YALI0E19723g and YALI0F03201g and YALI0E10144g and YALI0E16709g and YALI0F04103g and YALI0E12628g and YALI0D09273g and YALI0F03567g
   Evidence: PMID 21964735
   Note: Reaction included due to orthology and bidirectional BLAST with S. cerevisiae gene, added by getModelFromHomology, manual curated grRules

16. ubiquinol:ferricytochrome c reductase, EC 1.10.2.2
   2 ferricytochrome c [mitochondrion] + 1.266 H+ [mitochondrion] + ubiquinol-6 [mitochondrion] -> 2 ferrocytochrome c [mitochondrion] + 2.532 H+ [cytoplasm] + ubiquinone-6 [mitochondrion]
   Genes: NP_075443 and YALI0A14806g and YALI0E34037g and YALI0A02915g and YALI0F24673g and YALI0B01540g and YALI0C12210g and YALI0F01771g and YALI0A17468g and YALI0F08613g and YALI0D09273g
   Note: Reaction included due to orthology and bidirectional BLAST with S. cerevisiae gene, added by getModelFromHomology, manual curated grRules

Genes: YALI0F30679g, YALI0A19096g, YALI0C19624g, YALI0D14850g, YALI0D24629g, YALI0F29975g, YALI0E18590g, NP_075432, NP_075433, NP_075437, YALI0F03179g, YALI0F02893g, YALI0D22022g, YALI0D12584g, YALI0D11814g, YALI0B06831g, YALI0F04774g, YALI0B03982g, YALI0D17490g, YALI0F20306g, YALI0E32164g, YALI0B22066g, YALI0D18568g, NP_075438, NP_075434, YALI0F04114g, YALI0E19723g, YALI0F03201g, YALI0E10144g, YALI0E16709g, YALI0F04103g, YALI0E12628g, YALI0D09273g, YALI0F03567g, NP_075443, YALI0A14806g, YALI0E34037g, YALI0A02915g, YALI0F24673g, YALI0B01540g, YALI0C12210g, YALI0F01771g, YALI0A17468g, YALI0F08613g, YALI0F23727g, YALI0C11803g, YALI0F13541g, YALI0A14784g, YALI0D11374g, YALI0E29667g, YALI0D23397g, YALI0E27346g, YALI0A09900g, YALI0F24475g, YALI0D00583g, YALI0E16192g, YALI0F09405g, YALI0E11355g, YALI0A11143g, YALI0F16181g, YALI0E09933g, YALI0F15631g, YALI0E31471g, YALI0E08617g